One subsystem of AGORA2 Clostridium sp 7 3 54FAA, a genome-scale metabolic model of Clostridium sp 7 3 54FAA, version 2.01: 13 reactions and 27 genes.

- L-aspartate + ATP => 4-Phospho-L-aspartate + ADP in the cytosol. aspartate kinase, irreversible, encoded by HMPREF1020_RS10295 or HMPREF1020_RS15780.
- L-Aspartate 4-semialdehyde + Nicotinamide adenine dinucleotide phosphate + hydrogenphosphate <=> 4-Phospho-L-aspartate + proton + Nicotinamide adenine dinucleotide phosphate - reduced in the cytosol. aspartate-semialdehyde dehydrogenase (EC 1.2.1.11), encoded by HMPREF1020_RS17130.
- Dihydrolipolprotein + Nicotinamide adenine dinucleotide => proton + Lipoylprotein + Nicotinamide adenine dinucleotide - reduced in the cytosol. glycine-cleavage complex (EC 1.8.1.4), encoded by HMPREF1020_RS05210 or (unknown gene and HMPREF1020_RS16315 and HMPREF1020_RS16310).
- Glycine + proton + Lipoylprotein => S-Aminomethyldihydrolipoylprotein + Carbon dioxide in the cytosol. glycine-cleavage complex (EC 1.4.4.2), encoded by HMPREF1020_RS16315 or HMPREF1020_RS16310.
- L-serine + 5,6,7,8-Tetrahydrofolate <=> Glycine + Water + 5,10-Methylenetetrahydrofolate in the cytosol. Glycine Hydroxymethyltransferase, Reversible (EC 2.1.2.1), no gene assigned.
- L-threonine <=> Acetaldehyde + Glycine in the cytosol. Threonine Aldolase (EC 4.1.2.5), encoded by HMPREF1020_RS01500.
- L-homoserine + Nicotinamide adenine dinucleotide <=> L-Aspartate 4-semialdehyde + proton + Nicotinamide adenine dinucleotide - reduced in the cytosol. homoserine dehydrogenase (NADH) (EC 1.1.1.3), encoded by HMPREF1020_RS10300.
- L-homoserine + Nicotinamide adenine dinucleotide phosphate <=> L-Aspartate 4-semialdehyde + proton + Nicotinamide adenine dinucleotide phosphate - reduced in the cytosol. homoserine dehydrogenase (NADPH) (EC 1.1.1.3), encoded by HMPREF1020_RS10300.
- 3-Phospho-D-glycerate + Nicotinamide adenine dinucleotide <=> 3-phosphonatooxypyruvate(3-) + proton + Nicotinamide adenine dinucleotide - reduced in the cytosol. 3-Phospho-D-glycerateNAD+ 2-oxidoreductase (EC 1.1.1.95), encoded by HMPREF1020_RS09565 or HMPREF1020_RS10820 or HMPREF1020_RS13820 or HMPREF1020_RS13640 or HMPREF1020_RS13635 or HMPREF1020_RS12750 or HMPREF1020_RS22020 or HMPREF1020_RS12850 or HMPREF1020_RS12830 or HMPREF1020_RS10900 or HMPREF1020_RS13115 or HMPREF1020_RS20880 or HMPREF1020_RS01085 or HMPREF1020_RS01010.
- 3-phosphonatooxypyruvate(3-) + L-glutamate => 2-Oxoglutarate + O-Phospho-L-serine in the cytosol. Phosphoserine Transaminase (EC 2.6.1.52), encoded by HMPREF1020_RS09570.
- D-serine => Ammonium + Pyruvate in the cytosol. d_Serine deaminase (EC 4.3.1.18), encoded by HMPREF1020_RS22895.
- Water + O-phosphonato-L-homoserine(2-) => hydrogenphosphate + L-threonine in the cytosol. Threonine Synthase (EC 4.2.3.1), encoded by HMPREF1020_RS12460.
- L-threonine => 2-Oxobutanoate + Ammonium in the cytosol. L-Threonine Deaminase (EC 4.3.1.19), encoded by HMPREF1020_RS19425 or HMPREF1020_RS17345.

Subsystem: Glycine, serine, alanine, and threonine metabolism